One subsystem of iRJ1321_auto (svooss/iSO1949_N_oceanica-GEM), a genome-scale metabolic model of an organism or community that the file does not name: 15 reactions and 15 genes.

reaction | equation | compartment | EC | gene rule | PMID
nicotinate-nucleotide---dimethylbenzimidazole phosphoribosyltransferase | Nicotinate D-ribonucleotide + 5,6-Dimethylbenzimidazole => H+ + Nicotinate + alpha-Ribazole 5-phosphate | cytoplasm | 2.4.2.21 | Naga_100207g8 | -
riboflavin kinase | Adenosine 5-triphosphate + Riboflavin => H+ + Adenosine 5-diphosphate + Riboflavin-5-phosphate | cytoplasm | 2.7.1.26 | Naga_100527g2 or Naga_100022g30 | -
fad synthetase | 2 H+ + Adenosine 5-triphosphate + Riboflavin-5-phosphate => Diphosphate + Flavin adenine dinucleotide | cytoplasm | 2.7.7.2 | Naga_100147g8 or Naga_100310g1 or Naga_100022g30 or Naga_100878g1 | -
gtp cyclohydrolase ii | 3 H2O + Guanosine 5-triphosphate => 2 H+ + Diphosphate + Formate + 2,5-Diamino-6-(1-D-ribosylamino)pyrimidin-4(3H)-one 5-phosphate | cytoplasm | 3.5.4.25 | Naga_100070g7 or Naga_100250g5 or Naga_100158g13 or Naga_100071g6 | -
diaminohydroxyphosphoribosylaminopyrimidine deaminase | H2O + 2,5-Diamino-6-(1-D-ribosylamino)pyrimidin-4(3H)-one 5-phosphate => Ammonia + 5-Amino-6-(5-phosphoribosylamino)uracil | cytoplasm | 3.5.4.26 | Naga_100002g158 | -
gtp cyclohydrolase ii | 3 H2O + Guanosine 5-triphosphate => 2 H+ + Formate + Diphosphate + 2,5-Diamino-6-(1-D-ribosylamino)pyrimidin-4(3H)-one 5-phosphate | chloroplast | 3.5.4.25 | Naga_100070g7 or Naga_100250g5 or Naga_100158g13 or Naga_100071g6 | -
diaminohydroxyphosphoribosylaminopyrimidine deaminase | H2O + 2,5-Diamino-6-(1-D-ribosylamino)pyrimidin-4(3H)-one 5-phosphate => Ammonia + 5-Amino-6-(5-phosphoribosylamino)uracil | chloroplast | 3.5.4.26 | Naga_100002g158 | -
5-amino-6-(5-phosphoribosylamino)uracil reductase | H+ + Reduced nicotinamide adenine dinucleotide phosphate + 5-Amino-6-(5-phosphoribosylamino)uracil => NADP+ + 5-Amino-6-(5-phospho-D-ribitylamino)uracil | chloroplast | 1.1.1.193 | Naga_100002g158 | -
3,4-dihydroxy-2-butanone-4-phosphate synthase | D-Ribulose 5-phosphate => H+ + Formate + L-3,4-Dihydroxybutan-2-one 4-phosphate | cytoplasm | 4.1.99.12 | Naga_100094g7 or Naga_100158g13 or Naga_100071g6 | -
6,7-dimethyl-8-ribityllumazine synthase | 5-Amino-6-(D-ribitylamino)uracil + L-3,4-Dihydroxybutan-2-one 4-phosphate => 2 H2O + H+ + Orthophosphate + 6,7-Dimethyl-8-(D-ribityl)lumazine | cytoplasm | 2.5.1.78 | Naga_100017g2 | -
3,4-dihydroxy-2-butanone-4-phosphate synthase | D-Ribulose 5-phosphate => H+ + Formate + L-3,4-Dihydroxybutan-2-one 4-phosphate | chloroplast | 4.1.99.12 | Naga_100094g7 or Naga_100158g13 or Naga_100071g6 | -
6,7-dimethyl-8-ribityllumazine synthase | 5-Amino-6-(D-ribitylamino)uracil + L-3,4-Dihydroxybutan-2-one 4-phosphate => H+ + Orthophosphate + 2 H2O + 6,7-Dimethyl-8-(D-ribityl)lumazine | chloroplast | 2.5.1.78 | Naga_100017g2 | -
riboflavin synthase | H+ + 2 6,7-Dimethyl-8-(D-ribityl)lumazine => 5-Amino-6-(D-ribitylamino)uracil + Riboflavin | chloroplast | 2.5.1.9 | Naga_100218g3 or Naga_100004g9 | -
riboflavin kinase | Adenosine 5-triphosphate + Riboflavin => H+ + Adenosine 5-diphosphate + Riboflavin-5-phosphate | chloroplast | 2.7.1.26 | Naga_100527g2 or Naga_100022g30 | -
fad synthetase | 2 H+ + Adenosine 5-triphosphate + Riboflavin-5-phosphate => Diphosphate + Flavin adenine dinucleotide | chloroplast | 2.7.7.2 | Naga_100147g8 or Naga_100310g1 or Naga_100022g30 or Naga_100878g1 | -

Subsystem: Metabolism of cofactors and vitamins: Riboflavin metabolism